Carbon fixation pathways in prokaryotes in Streptococcus suis ST3
Subsystem of Path2Models BMID000000140480, a genome-scale metabolic model of Streptococcus suis ST3. It holds 21 reactions and 32 genes.
The model assigns no subsystems; reactions are grouped by the KEGG pathway of their KEGG reaction, so a group may be only a fragment of its pathway. Arrows are two-way because the pipeline did not curate directions.

1. isocitrate hydro-lyase (cis-aconitate-forming), EC 4.2.1.3
   H2O + cis-aconitate(3-) ⇌ isocitrate(3-)  (intracellular)
   Genes: SSUST3_1219

2. Isocitrate:NADP+ oxidoreductase (decarboxylating), EC 1.1.1.42
   CO(2) + 2-oxoglutarate + NADPH ⇌ NADP(+) + isocitrate(3-)  (intracellular)
   Genes: SSUST3_1217

3. 5,10-methylenetetrahydrofolate:NADP+ oxidoreductase, EC 1.5.1.5
   (6R)-5,10-methylenetetrahydrofolate + NADP(+) ⇌ (6R)-5,10-methenyltetrahydrofolate + NADPH  (intracellular)
   Genes: SSUST3_0518 or MetaCyc_GHXD_556_MONOMER

4. 5,10-Methenyltetrahydrofolate 5-hydrolase (decyclizing), EC 3.5.4.9, 6.3.4.3
   H2O + (6R)-5,10-methenyltetrahydrofolate ⇌ H(+) + 10-formyltetrahydrofolate(2-)  (intracellular)
   Genes: SSUST3_0518 or MetaCyc_GHXD_556_MONOMER

5. Formate:tetrahydrofolate ligase (ADP-forming), EC 3.5.4.9, 6.3.4.3
   ATP + formate + (6S)-5,6,7,8-tetrahydrofolate ⇌ 10-formyltetrahydrofolate(2-) + ADP + phosphate  (intracellular)
   Genes: SSUST3_0853 or SSUST3_0033 or SSUST3_0034 or MetaCyc_GHXD_883_MONOMER

6. citrate hydro-lyase (cis-aconitate-forming), EC 4.2.1.3, 4.2.1.4
   H2O + cis-aconitate(3-) ⇌ citrate  (intracellular)
   Genes: SSUST3_1219 or MetaCyc_GHXD_1241_MONOMER

7. acetyl-CoA:oxaloacetate C-acetyltransferase [(pro-S)-carboxymethyl-forming, ADP-phosphorylating], EC 2.3.3.8, 4.1.3.6
   CoA + citrate + ATP ⇌ acetyl-CoA(4-) + oxaloacetate + ADP + phosphate  (intracellular)
   Genes: SSUST3_1218

8. Acetyl-CoA:acetyl-CoA C-acetyltransferase, EC 2.3.1.16, 2.3.1.9
   CoA + acetoacetyl-CoA(4-) ⇌ 2 acetyl-CoA(4-)  (intracellular)
   Genes: SSUST3_1486

9. acetyl-CoA:phosphate acetyltransferase, EC 2.3.1.8
   CoA + acetyl phosphate(2-) ⇌ acetyl-CoA(4-) + phosphate  (intracellular)
   Genes: SSUST3_1087 or MetaCyc_GHXD_1112_MONOMER

10. Acetyl-CoA:carbon-dioxide ligase (ADP-forming), EC 6.4.1.2
   H(+) + malonyl-CoA(5-) + ADP + phosphate ⇌ acetyl-CoA(4-) + ATP + bicarbonate  (intracellular)
   Genes: SSUST3_1632 or SSUST3_1633 or SSUST3_1634 or SSUST3_1636

11. pyruvate:ferredoxin 2-oxidoreductase (CoA-acetylating), EC 1.2.7.-, 1.2.7.1
   H(+) + CO(2) + reduced ferredoxin + acetyl-CoA(4-) ⇌ CoA + oxidized ferredoxin + pyruvate  (intracellular)
   Genes: SSUST3_0206 or SSUST3_0869 or SSUST3_1688 or SSUST3_1689 or SSUST3_1690 or SSUST3_1691

12. 2-oxoglutarate:ferredoxin oxidoreductase (decarboxylating), EC 1.2.7.3
   2 H(+) + CO(2) + 2 reduced ferredoxin + succinyl-CoA(5-) ⇌ CoA + 2 oxidized ferredoxin + 2-oxoglutarate  (intracellular)
   Genes: SSUST3_1688

13. ATP:pyruvate,water phosphotransferase, EC 2.7.9.2
   H2O + pyruvate + ATP ⇌ 2 H(+) + AMP + phosphoenolpyruvate + phosphate  (intracellular)
   Genes: SSUST3_1281

14. phosphate:oxaloacetate carboxy-lyase (adding phosphate;phosphoenolpyruvate-forming), EC 4.1.1.31
   H(+) + oxaloacetate + phosphate ⇌ CO(2) + H2O + phosphoenolpyruvate  (intracellular)
   Genes: SSUST3_0554

15. (3S)-3-carboxy-3-hydroxypropanoyl-CoA glyoxylate-lyase (acetyl-CoA-forming), EC 4.1.3.24
   acetyl-CoA(4-) + glyoxylate ⇌ (S)-malyl-CoA  (intracellular)

16. (S)-malate:NAD+ oxidoreductase, EC 1.1.1.299, 1.1.1.37, 1.1.1.38
   H(+) + NADH(2-) + oxaloacetate ⇌ NAD(+) + (S)-malate  (intracellular)
   Genes: MetaCyc_GHXD_1127_MONOMER

17. (S)-malate hydro-lyase (fumarate-forming), EC 4.2.1.2
   H2O + fumarate(2-) ⇌ (S)-malate  (intracellular)

18. 5-methyltetrahydrofolate:NAD+ oxidoreductase, EC 1.5.1.20
   H(+) + NADH(2-) + (6R)-5,10-methylenetetrahydrofolate ⇌ 5-methyltetrahydrofolate(2-) + NAD(+)  (intracellular)
   Genes: SSUST3_1616 or MetaCyc_GHXD_1635_MONOMER

19. ATP:acetate phosphotransferase, EC 2.7.2.1, 2.7.2.15
   acetyl phosphate(2-) + ADP ⇌ acetate + ATP  (intracellular)
   Genes: SSUST3_0143 or MetaCyc_GHXD_171_MONOMER

20. Succinate:(acceptor) oxidoreductase, EC 1.3.5.1, 1.3.99.1
   H(+) + succinate(2-) + FAD ⇌ H(+) + FADH2 + fumarate(2-)  (intracellular)
   Genes: SSUST3_1979

21. (S)-3-Hydroxybutanoyl-CoA hydro-lyase, EC 4.2.1.-, 4.2.1.116, 4.2.1.17, 4.2.1.55
   H2O + crotonoyl-CoA(4-) ⇌ (S)-3-hydroxybutanoyl-CoA(4-)  (intracellular)
   Genes: MetaCyc_GHXD_1663_MONOMER